Zeatin biosynthesis in Corynebacterium glutamicum (strain ATCC 13032 / DSM 20300 / JCM 1318 / LMG 3730 / NCIMB 10025)
Subsystem of Path2Models BMID000000142521, a genome-scale metabolic model of Corynebacterium glutamicum (strain ATCC 13032 / DSM 20300 / JCM 1318 / LMG 3730 / NCIMB 10025). It holds 1 reaction and 1 gene.
The model assigns no subsystems; reactions are grouped by the KEGG pathway of their KEGG reaction, so a group may be only a fragment of its pathway. Arrows are two-way because the pipeline did not curate directions.

- Dimethylallyl diphosphate + polynucleotide <=> diphosphate(3-) + tRNA containing 6-isopentenyladenosine in the intracellular. delta2-isopentenyl-diphosphate:tRNA isopentenyltransferase (EC 2.5.1.75, 2.5.1.8), encoded by cg2130.